SRR9220367.asm1 (Gibbons-Lab/2021_microbiome_course_data): Transport, solvent extrusion
Organism: an organism or community that the file does not name
3 reactions and 2 genes.
The model file names no subsystems; reactions are grouped by the subsystem or pathway that their identifiers have in BiGG, VMH, KEGG or MetaCyc, so a group may be only a fragment of its pathway.

1. Chloramphenicol extrusion via ABC system (CMtexabc)
   ATP [cytosol] + Chloramphenicol [cytosol] + H2O [cytosol] => ADP [cytosol] + Chloramphenicol [extracellular space] + H+ [cytosol] + Phosphate [cytosol]
   Genes: k141_9_494

2. Formaldehyde extrusion  pp (FALDtpp2)
   Formaldehyde [cytosol] + H+ [periplasm] => Formaldehyde [periplasm] + H+ [cytosol]
   Genes: k141_17_152

3. Phenylethanol extrusiont via ABC system (PEALtabc)
   ATP [cytosol] + H2O [cytosol] + Phenylethyl alcohol [cytosol] => ADP [cytosol] + H+ [cytosol] + Phenylethyl alcohol [extracellular space] + Phosphate [cytosol]
   Genes: k141_9_494

Genes: k141_9_494, k141_17_152